Path2Models BMID000000141957: Xylene degradation
Organism: Simkania negevensis (strain ATCC VR-1471 / Z)
1 reaction.
The model assigns no subsystems; reactions are grouped by the KEGG pathway of their KEGG reaction, so a group may be only a fragment of its pathway. Arrows are two-way because the pipeline did not curate directions.

- H(+) + NADH(2-) + acetyl-CoA(4-) ⇌ CoA + acetaldehyde + NAD(+) in the intracellular. acetaldehyde:NAD+ oxidoreductase (CoA-acetylating) (EC 1.2.1.10), no gene assigned. KEGG R00228.